Lipopolysaccharide biosynthesis in Acinetobacter baumannii strain 470.2928
Subsystem of iCN718 strain model 470.2928, a genome-scale metabolic model of Acinetobacter baumannii strain 470.2928. It holds 13 reactions and 13 genes.

1. Arabinose-5-phosphate isomerase, EC 5.3.1.13
   D-Ribulose 5-phosphate <=> D-Arabinose 5-phosphate  (cytosol)
   Genes: ABAYE2492

2. 3-deoxy -D-manno-octulosonic -acid 8-phosphate synthase, EC 2.5.1.55
   D-Arabinose 5-phosphate + H2O + Phosphoenolpyruvate => 3-Deoxy-D-manno-octulosonate 8-phosphate + Phosphate  (cytosol)
   Genes: ABAYE1668

3. 3-deoxy-manno-octulosonate-8-phosphatase, EC 3.1.3.45
   H2O + 3-Deoxy-D-manno-octulosonate 8-phosphate => 3-Deoxy-D-manno-2-octulosonate + Phosphate  (cytosol)
   Genes: ABAYE2491

4. 3-deoxy-manno-octulosonate cytidylyltransferase, EC 2.7.7.38
   CTP C9H12N3O14P3 + 3-Deoxy-D-manno-2-octulosonate => CMP-3-deoxy-D-manno-octulosonate + Diphosphate  (cytosol)
   Genes: ABAYE2076

5. 3-deoxy-D-manno-octulosonic acid transferase, EC 2.4.99.12
   CMP-3-deoxy-D-manno-octulosonate + 2,3,2'3'-Tetrakis(beta-hydroxymyristoyl)-D-glucosaminyl-1,6-beta-D-glucosamine 1,4'-bisphosphate => CMP C9H12N3O8P + H+ + KDO-lipid IV(A)  (cytosol)
   Genes: ABAYE0175

6. 3-deoxy-D-manno-octulosonic acid transferase, EC 2.4.99.13
   CMP-3-deoxy-D-manno-octulosonate + KDO-lipid IV(A) => CMP C9H12N3O8P + H+ + KDO(2)-lipid IV(A)  (cytosol)
   Genes: ABAYE0175

7. UNGSA1
   Tetradecanoyl-ACP + UDP-N-acetyl-D-glucosamine => Acyl carrier protein + UDP-3-O-(3-hydroxytetradecanoyl)-N-acetylglucosamine  (cytosol)
   Genes: ABAYE1587

8. UDP-3-O-acetylglucosamine deacetylase, EC 3.5.1.108
   H2O + UDP-3-O-(3-hydroxytetradecanoyl)-N-acetylglucosamine => Acetate + UDP-3-O-(3-hydroxytetradecanoyl)-D-glucosamine  (cytosol)
   Genes: ABAYE0154

9. UNGSA2
   Tetradecanoyl-ACP + UDP-3-O-(3-hydroxytetradecanoyl)-D-glucosamine => Acyl carrier protein + H+ + UDP-2,3-bis(3-hydroxytetradecanoyl)glucosamine  (cytosol)
   Genes: ABAYE1585

10. Lipid A disaccaride synthase, EC 2.4.1.182
   2,3-Bis(3-hydroxytetradecanoyl)-beta-D-glucosaminyl 1-phosphate + UDP-2,3-bis(3-hydroxytetradecanoyl)glucosamine => H+ + Lipid A Disaccharide + UDP C9H11N2O12P2  (cytosol)
   Genes: ABAYE1983

11. Tetraacyldisaccharide 4'kinase, EC 2.7.1.130
   ATP C10H12N5O13P3 + Lipid A Disaccharide => ADP C10H12N5O10P2 + H+ + 2,3,2'3'-Tetrakis(beta-hydroxymyristoyl)-D-glucosaminyl-1,6-beta-D-glucosamine 1,4'-bisphosphate  (cytosol)
   Genes: ABAYE2077

12. UDDH23
   H2O + UDP-2,3-bis(3-hydroxytetradecanoyl)glucosamine => H+ + 2,3-Bis(3-hydroxytetradecanoyl)-beta-D-glucosaminyl 1-phosphate + UMP C9H11N2O9P  (cytosol)
   Genes: ABAYE1453

13. LAULKD
   KDO2-(lauroyl)-lipid4 + Tetradecanoyl-ACP => Acyl carrier protein + KDO(2)-lipid IV(A)  (cytosol)
   Genes: ABAYE0885 or ABAYE3343

Genes: ABAYE0154, ABAYE1983, ABAYE2077, ABAYE0175, ABAYE2492, ABAYE1668, ABAYE2491, ABAYE2076, ABAYE1453, ABAYE1587, ABAYE1585, ABAYE0885, ABAYE3343